Cardiolipin Biosynthesis CL(i-15:0/i-15:0/16:0/i-20:0) (SMP0435547)

Organism: Homo sapiens
Category: Metabolite Pathway / Metabolic

Description
Cardiolipin (CL) is an important component of the inner mitochondrial membrane where it constitutes about 20% of the total lipid composition. It is essential for the optimal function of numerous enzymes that are involved in mitochondrial energy metabolism (Wikipedia). Cardiolipin biosynthesis occurs mainly in the mitochondria, but there also exists an alternative synthesis route for CDP-diacylglycerol that takes place in the endoplasmic reticulum. This second route may supplement this pathway. All membrane-localized enzymes are coloured dark green in the image. First, dihydroxyacetone phosphate (or glycerone phosphate) from glycolysis is used by the cytosolic enzyme glycerol-3-phosphate dehydrogenase [NAD(+)] to synthesize sn-glycerol 3-phosphate. Second, the mitochondrial outer membrane enzyme glycerol-3-phosphate acyltransferase esterifies an acyl-group to the sn-1 position of sn-glycerol 3-phosphate to form 1-acyl-sn-glycerol 3-phosphate (lysophosphatidic acid or LPA). Third, the enzyme 1-acyl-sn-glycerol-3-phosphate acyltransferase converts LPA into phosphatidic acid (PA or 1,2-diacyl-sn-glycerol 3-phosphate) by esterifying an acyl-group to the sn-2 position of the glycerol backbone. PA is then transferred to the inner mitochondrial membrane to continue cardiolipin synthesis. Fourth, magnesium-dependent phosphatidate cytidylyltransferase catalyzes the conversion of PA into CDP-diacylglycerol. Fifth, CDP-diacylglycerol--glycerol-3-phosphate 3-phosphatidyltransferase synthesizes phosphatidylglycerophosphate (PGP). Sixth, phosphatidylglycerophosphatase and protein-tyrosine phosphatase dephosphorylates PGP to form phosphatidylglycerol (PG). Last, cardiolipin synthase catalyzes the synthesis of cardiolipin by transferring a phosphatidyl group from a second CDP-diacylglycerol to PG. It requires a divalent metal cation cofactor.

Reactions among these elements
1. Dihydroxyacetone phosphate + NADH => Glycerol 3-phosphate + NAD; catalyst: Glycerol-3-phosphate dehydrogenase [NAD(+)], cytoplasmic (GPD1)
2. Isopentadecanoyl-CoA + Glycerol 3-phosphate => Coenzyme A + LysoPA(i-15:0/0:0); catalyst: Glycerol-3-phosphate acyltransferase

Proteins
Glycerol-3-phosphate dehydrogenase [NAD(+)], cytoplasmic (GPD1, P21695); 1-Acyl-sn-glycerol-3-phosphate acyltransferase epsilon (AGPAT5, Q9NUQ2); Phosphatidate cytidylyltransferase 2 (CDS2, O95674); CDP-diacylglycerol--glycerol-3-phosphate 3-phosphatidyltransferase, mitochondrial (PGS1, Q32NB8); Phosphatidylglycerophosphatase and protein-tyrosine phosphatase 1 (PTPMT1, Q8WUK0); Cardiolipin synthase (CRLS1, Q9UJA2); Glycerol-3-phosphate acyltransferase

Genes in the diagram
GPAM

Metabolites
CDP-DG(i-15:0/i-15:0); Coenzyme A; Cytidine monophosphate; Cytidine triphosphate; Dihydroxyacetone phosphate; Glycerol 3-phosphate; Hydrogen Ion; Isopentadecanoyl-CoA; LysoPA(i-15:0/0:0); NAD; NADH; PA(i-15:0/i-15:0); PG(16:0/16:0); Phosphate; Pyrophosphate; Water

References
PMID 16678169, PMID 21173190, PMID 22409430, PMID 16460752, PMID 24549054, PMID 7772607, PMID 14702039, PMID 17974005